A KEGG organism pathway
Organism: Allobaculum mucilyticum (Prokaryotes > Bacteria > other Bacillota > Allobaculum)
Projected from a reference pathway through KEGG orthologs, so not all of it need apply to this organism.

Reaction sequence 1:
1. Pyruvate => (S)-2-Acetolactate. (S)-2-Acetolactate + CO2 <=> 2 Pyruvate (R00226, EC 2.2.1.6). Catalysed by acetolactate synthase I/II/III large subunit: ilvB (KWG62_08720); acetolactate synthase I/III small subunit: ilvN (KWG62_08725).
2. (S)-2-Acetolactate <=> 3-Hydroxy-3-methyl-2-oxobutanoic acid (R05071, EC 1.1.1.86). Catalysed by ketol-acid reductoisomerase: ilvC (KWG62_08730).
3. 3-Hydroxy-3-methyl-2-oxobutanoic acid => (R)-2,3-Dihydroxy-3-methylbutanoate. (R)-2,3-Dihydroxy-3-methylbutanoate + NADP+ <=> 3-Hydroxy-3-methyl-2-oxobutanoic acid + NADPH + H+ (R04440, EC 1.1.1.86). Catalysed by ketol-acid reductoisomerase: ilvC.
Alternative to steps 2-3: (S)-2-Acetolactate => (R)-2,3-Dihydroxy-3-methylbutanoate. (R)-2,3-Dihydroxy-3-methylbutanoate + NADP+ <=> (S)-2-Acetolactate + NADPH + H+ (R04439, EC 1.1.1.86). Catalysed by ketol-acid reductoisomerase: ilvC.
4. (R)-2,3-Dihydroxy-3-methylbutanoate => 3-Methyl-2-oxobutanoic acid. (R)-2,3-Dihydroxy-3-methylbutanoate <=> 3-Methyl-2-oxobutanoic acid + H2O (R04441, EC 4.2.1.9). Catalysed by dihydroxy-acid dehydratase: ilvD (KWG62_08735).
5. 3-Methyl-2-oxobutanoic acid <=> L-Valine. L-Valine + 2-Oxoglutarate <=> 3-Methyl-2-oxobutanoic acid + L-Glutamate (R01214, EC 2.6.1.42). Catalysed by branched-chain amino acid aminotransferase: KWG62_08700.
6. New starting compound: 2-Oxobutanoate => (S)-2-Aceto-2-hydroxybutanoate. Pyruvate + 2-Oxobutanoate <=> (S)-2-Aceto-2-hydroxybutanoate + CO2 (R08648, EC 2.2.1.6). Catalysed by acetolactate synthase I/II/III large subunit: ilvB; acetolactate synthase I/III small subunit: ilvN.
7. (S)-2-Aceto-2-hydroxybutanoate <=> (R)-3-Hydroxy-3-methyl-2-oxopentanoate (R05069, EC 1.1.1.86). Catalysed by ketol-acid reductoisomerase: ilvC.
8. (R)-3-Hydroxy-3-methyl-2-oxopentanoate => (R)-2,3-Dihydroxy-3-methylpentanoate. (R)-2,3-Dihydroxy-3-methylpentanoate + NADP+ <=> (R)-3-Hydroxy-3-methyl-2-oxopentanoate + NADPH + H+ (R05068, EC 1.1.1.86). Catalysed by ketol-acid reductoisomerase: ilvC.
9. (R)-2,3-Dihydroxy-3-methylpentanoate => (S)-3-Methyl-2-oxopentanoic acid. (R)-2,3-Dihydroxy-3-methylpentanoate <=> (S)-3-Methyl-2-oxopentanoic acid + H2O (R05070, EC 4.2.1.9). Catalysed by dihydroxy-acid dehydratase: ilvD.
10. (S)-3-Methyl-2-oxopentanoic acid <=> L-Isoleucine. L-Isoleucine + 2-Oxoglutarate <=> (S)-3-Methyl-2-oxopentanoic acid + L-Glutamate (R02199, EC 2.6.1.42). Catalysed by branched-chain amino acid aminotransferase: KWG62_08700.

Reaction sequence 2:
1. L-Aspartate => 4-Phospho-L-aspartate. ATP + L-Aspartate <=> ADP + 4-Phospho-L-aspartate (R00480, EC 2.7.2.4). Catalysed by aspartate kinase: KWG62_02360.
2. 4-Phospho-L-aspartate => L-Aspartate 4-semialdehyde. L-Aspartate 4-semialdehyde + Orthophosphate + NADP+ <=> 4-Phospho-L-aspartate + NADPH + H+ (R02291, EC 1.2.1.11). Catalysed by aspartate-semialdehyde dehydrogenase: KWG62_02365.
3. L-Aspartate 4-semialdehyde => (2S,4S)-4-Hydroxy-2,3,4,5-tetrahydrodipicolinate. L-Aspartate 4-semialdehyde + Pyruvate <=> (2S,4S)-4-Hydroxy-2,3,4,5-tetrahydrodipicolinate + H2O (R10147, EC 4.3.3.7). Catalysed by 4-hydroxy-tetrahydrodipicolinate synthase: dapA (KWG62_04210).
4. (2S,4S)-4-Hydroxy-2,3,4,5-tetrahydrodipicolinate => 2,3,4,5-Tetrahydrodipicolinate. 2,3,4,5-Tetrahydrodipicolinate + NAD+ + H2O <=> (2S,4S)-4-Hydroxy-2,3,4,5-tetrahydrodipicolinate + NADH + H+ (R04198, EC 1.17.1.8). Catalysed by 4-hydroxy-tetrahydrodipicolinate reductase: dapB (KWG62_04205). Alternatively: 2,3,4,5-Tetrahydrodipicolinate + NADP+ + H2O <=> (2S,4S)-4-Hydroxy-2,3,4,5-tetrahydrodipicolinate + NADPH + H+ (R04199, EC 1.17.1.8). Catalysed by 4-hydroxy-tetrahydrodipicolinate reductase: dapB.
5. 2,3,4,5-Tetrahydrodipicolinate => N-Succinyl-2-L-amino-6-oxoheptanedioate. Succinyl-CoA + 2,3,4,5-Tetrahydrodipicolinate + H2O <=> CoA + N-Succinyl-2-L-amino-6-oxoheptanedioate (R04365, EC 2.3.1.117). Catalysed by 2,3,4,5-tetrahydropyridine-2,6-dicarboxylate N-succinyltransferase: dapD (KWG62_04200).
6. N-Succinyl-2-L-amino-6-oxoheptanedioate => N-Succinyl-LL-2,6-diaminoheptanedioate. N-Succinyl-LL-2,6-diaminoheptanedioate + 2-Oxoglutarate <=> N-Succinyl-2-L-amino-6-oxoheptanedioate + L-Glutamate (R04475, EC 2.6.1.17). Catalysed by acetylornithine/N-succinyldiaminopimelate aminotransferase: KWG62_04845.
7. N-Succinyl-LL-2,6-diaminoheptanedioate => LL-2,6-Diaminoheptanedioate. N-Succinyl-LL-2,6-diaminoheptanedioate + H2O <=> Succinate + LL-2,6-Diaminoheptanedioate (R02734, EC 3.5.1.18). Catalysed by succinyl-diaminopimelate desuccinylase: pepV (KWG62_01015).
8. LL-2,6-Diaminoheptanedioate <=> meso-2,6-Diaminoheptanedioate (R02735, EC 5.1.1.7). Catalysed by diaminopimelate epimerase: dapF (KWG62_04945).
9. meso-2,6-Diaminoheptanedioate => L-Lysine. meso-2,6-Diaminoheptanedioate <=> L-Lysine + CO2 (R00451, EC 4.1.1.20). Catalysed by diaminopimelate decarboxylase: lysA (KWG62_04940).

Reaction sequence 3:
1. 5-Phospho-alpha-D-ribose 1-diphosphate => 1-(5-Phospho-D-ribosyl)-ATP. 1-(5-Phospho-D-ribosyl)-ATP + Diphosphate <=> ATP + 5-Phospho-alpha-D-ribose 1-diphosphate (R01071, EC 2.4.2.17). Catalysed by ATP phosphoribosyltransferase: hisG (KWG62_01795); ATP phosphoribosyltransferase regulatory subunit: KWG62_01800.
2. 1-(5-Phospho-D-ribosyl)-ATP => Phosphoribosyl-AMP. 1-(5-Phospho-D-ribosyl)-ATP + H2O <=> Phosphoribosyl-AMP + Diphosphate (R04035, EC 3.6.1.31). Catalysed by phosphoribosyl-ATP pyrophosphohydrolase: hisE (KWG62_01755).
3. Phosphoribosyl-AMP => 5-(5-Phospho-D-ribosylaminoformimino)-1-(5-phosphoribosyl)-imidazole-4-carboxamide. Phosphoribosyl-AMP + H2O <=> 5-(5-Phospho-D-ribosylaminoformimino)-1-(5-phosphoribosyl)-imidazole-4-carboxamide (R04037, EC 3.5.4.19). Catalysed by phosphoribosyl-AMP cyclohydrolase: hisI (KWG62_01760).
4. 5-(5-Phospho-D-ribosylaminoformimino)-1-(5-phosphoribosyl)-imidazole-4-carboxamide <=> N-(5'-Phospho-D-1'-ribulosylformimino)-5-amino-1-(5''-phospho-D-ribosyl)-4-imidazolecarboxamide (R04640, EC 5.3.1.16). Catalysed by phosphoribosylformimino-5-aminoimidazole carboxamide ribotide isomerase: hisA (KWG62_01770).
5. N-(5'-Phospho-D-1'-ribulosylformimino)-5-amino-1-(5''-phospho-D-ribosyl)-4-imidazolecarboxamide => D-erythro-1-(Imidazol-4-yl)glycerol 3-phosphate. N-(5'-Phospho-D-1'-ribulosylformimino)-5-amino-1-(5''-phospho-D-ribosyl)-4-imidazolecarboxamide + L-Glutamine <=> D-erythro-1-(Imidazol-4-yl)glycerol 3-phosphate + 1-(5'-Phosphoribosyl)-5-amino-4-imidazolecarboxamide + L-Glutamate (R04558, EC 4.3.2.10). Catalysed by imidazole glycerol-phosphate synthase subunit HisF: hisF (KWG62_01765); imidazole glycerol-phosphate synthase subunit HisH: hisH (KWG62_01775).
6. D-erythro-1-(Imidazol-4-yl)glycerol 3-phosphate => 3-(Imidazol-4-yl)-2-oxopropyl phosphate. D-erythro-1-(Imidazol-4-yl)glycerol 3-phosphate <=> 3-(Imidazol-4-yl)-2-oxopropyl phosphate + H2O (R03457, EC 4.2.1.19). Catalysed by imidazoleglycerol-phosphate dehydratase: hisB (KWG62_01780).
7. 3-(Imidazol-4-yl)-2-oxopropyl phosphate => L-Histidinol phosphate. L-Histidinol phosphate + 2-Oxoglutarate <=> 3-(Imidazol-4-yl)-2-oxopropyl phosphate + L-Glutamate (R03243, EC 2.6.1.9). Catalysed by histidinol-phosphate aminotransferase: KWG62_01785.
8. L-Histidinol phosphate => L-Histidinol. L-Histidinol phosphate + H2O <=> L-Histidinol + Orthophosphate (R03013, EC 3.1.3.15). Catalysed by histidinol-phosphatase (PHP family): KWG62_09445.
9. L-Histidinol => L-Histidinal. L-Histidinol + NAD+ <=> L-Histidinal + NADH + H+ (R03012, EC 1.1.1.23). Catalysed by histidinol dehydrogenase: hisD (KWG62_01790).
10. L-Histidinal => L-Histidine. L-Histidinal + H2O + NAD+ <=> L-Histidine + NADH + H+ (R01163, EC 1.1.1.23). Catalysed by histidinol dehydrogenase: hisD.

Reaction sequence 4:
1. L-Aspartate => 4-Phospho-L-aspartate. Reaction R00480 (KWG62_02360), as in step 1 of reaction sequence 2.
2. 4-Phospho-L-aspartate => L-Aspartate 4-semialdehyde. Reaction R02291 (KWG62_02365), as in step 2 of reaction sequence 2.
3. L-Aspartate 4-semialdehyde => L-Homoserine. L-Homoserine + NAD+ <=> L-Aspartate 4-semialdehyde + NADH + H+ (R01773, EC 1.1.1.3). Catalysed by homoserine dehydrogenase: KWG62_02355. Alternatively: L-Homoserine + NADP+ <=> L-Aspartate 4-semialdehyde + NADPH + H+ (R01775, EC 1.1.1.3). Catalysed by homoserine dehydrogenase: KWG62_02355.
4. L-Homoserine => O-Phospho-L-homoserine. ATP + L-Homoserine <=> ADP + O-Phospho-L-homoserine (R01771, EC 2.7.1.39). Catalysed by homoserine kinase: thrB (KWG62_02345).
5. O-Phospho-L-homoserine => L-Threonine. O-Phospho-L-homoserine + H2O <=> L-Threonine + Orthophosphate (R01466, EC 4.2.3.1). Catalysed by threonine synthase: thrC (KWG62_02350).

Reaction sequence 5:
1. L-Glutamate => N-Acetyl-L-glutamate. Acetyl-CoA + L-Glutamate <=> CoA + N-Acetyl-L-glutamate (R00259, EC 2.3.1.1). Catalysed by glutamate N-acetyltransferase / amino-acid N-acetyltransferase: argJ (KWG62_04855).
2. N-Acetyl-L-glutamate => N-Acetyl-L-glutamate 5-phosphate. ATP + N-Acetyl-L-glutamate <=> ADP + N-Acetyl-L-glutamate 5-phosphate (R02649, EC 2.7.2.8). Catalysed by acetylglutamate kinase: argB (KWG62_04850).
3. N-Acetyl-L-glutamate 5-phosphate => N-Acetyl-L-glutamate 5-semialdehyde. N-Acetyl-L-glutamate 5-semialdehyde + Orthophosphate + NADP+ <=> N-Acetyl-L-glutamate 5-phosphate + NADPH + H+ (R03443, EC 1.2.1.38). Catalysed by N-acetyl-gamma-glutamyl-phosphate reductase: argC (KWG62_04860).
4. N-Acetyl-L-glutamate 5-semialdehyde => N-Acetylornithine. N-Acetylornithine + 2-Oxoglutarate <=> N-Acetyl-L-glutamate 5-semialdehyde + L-Glutamate (R02283, EC 2.6.1.11). Catalysed by acetylornithine/N-succinyldiaminopimelate aminotransferase: KWG62_04845.
5. N-Acetylornithine => L-Ornithine. N-Acetylornithine + L-Glutamate <=> L-Ornithine + N-Acetyl-L-glutamate (R02282, EC 2.3.1.35). Catalysed by glutamate N-acetyltransferase / amino-acid N-acetyltransferase: argJ.

Reaction sequence 6:
1. D-Fructose 6-phosphate + D-Glyceraldehyde 3-phosphate <=> D-Erythrose 4-phosphate + D-Xylulose 5-phosphate (R01067, EC 2.2.1.1). Catalysed by transketolase: tkt (KWG62_08335).
2. D-Erythrose 4-phosphate + D-Fructose 6-phosphate <=> Sedoheptulose 7-phosphate + D-Glyceraldehyde 3-phosphate. Sedoheptulose 7-phosphate + D-Glyceraldehyde 3-phosphate <=> D-Erythrose 4-phosphate + D-Fructose 6-phosphate (R08575, EC 2.2.1.2). Catalysed by transaldolase: KWG62_03275.
3. Sedoheptulose 7-phosphate + D-Glyceraldehyde 3-phosphate <=> D-Ribose 5-phosphate + D-Xylulose 5-phosphate (R01641, EC 2.2.1.1). Catalysed by transketolase: tkt.
4. D-Xylulose 5-phosphate <=> D-Ribulose 5-phosphate. D-Ribulose 5-phosphate <=> D-Xylulose 5-phosphate (R01529, EC 5.1.3.1). Catalysed by ribulose-phosphate 3-epimerase: rpe (KWG62_12910).
5. D-Ribulose 5-phosphate <=> D-Ribose 5-phosphate. D-Ribose 5-phosphate <=> D-Ribulose 5-phosphate (R01056, EC 5.3.1.6). Catalysed by ribose 5-phosphate isomerase B: rpiB (KWG62_04295).

Reaction sequence 7:
1. Oxaloacetate + Acetyl-CoA => Citrate. Citrate + CoA <=> Acetyl-CoA + H2O + Oxaloacetate (R00351, EC 2.3.3.1). Catalysed by citrate synthase: KWG62_01845.
2. Citrate => Isocitrate. Citrate <=> cis-Aconitate + H2O (R01325, EC 4.2.1.3). Catalysed by aconitate hydratase: KWG62_01840. Then: Isocitrate <=> cis-Aconitate + H2O (R01900, EC 4.2.1.3). Catalysed by aconitate hydratase: KWG62_01840. Alternatively: Citrate <=> Isocitrate (R01324, EC 4.2.1.3). Catalysed by aconitate hydratase: KWG62_01840.
3. Isocitrate => 2-Oxoglutarate. Isocitrate + NADP+ <=> Oxalosuccinate + NADPH + H+ (R01899, EC 1.1.1.42). Catalysed by isocitrate dehydrogenase: KWG62_01875. Then: Oxalosuccinate <=> 2-Oxoglutarate + CO2 (R00268, EC 1.1.1.42). Catalysed by isocitrate dehydrogenase: KWG62_01875. Alternatively: Isocitrate + NADP+ <=> 2-Oxoglutarate + CO2 + NADPH + H+ (R00267, EC 1.1.1.42). Catalysed by isocitrate dehydrogenase: KWG62_01875.

Reaction sequence 8:
1. L-Glutamate => L-Glutamyl 5-phosphate. ATP + L-Glutamate <=> ADP + L-Glutamyl 5-phosphate (R00239, EC 2.7.2.11). Catalysed by glutamate 5-kinase: proB (KWG62_01295).
2. L-Glutamyl 5-phosphate => L-Glutamate 5-semialdehyde. L-Glutamate 5-semialdehyde + Orthophosphate + NADP+ <=> L-Glutamyl 5-phosphate + NADPH + H+ (R03313, EC 1.2.1.41). Catalysed by glutamate-5-semialdehyde dehydrogenase: KWG62_01290.
3. L-Glutamate 5-semialdehyde => (S)-1-Pyrroline-5-carboxylate. L-Glutamate 5-semialdehyde <=> (S)-1-Pyrroline-5-carboxylate + H2O (R03314). Non-enzymatic.
4. (S)-1-Pyrroline-5-carboxylate => L-Proline. L-Proline + NADP+ <=> (S)-1-Pyrroline-5-carboxylate + NADPH + H+ (R01251, EC 1.5.1.2). Catalysed by pyrroline-5-carboxylate reductase: proC (KWG62_04640).

Reaction sequence 9:
1. Carbamoyl phosphate + L-Ornithine => L-Citrulline. Carbamoyl phosphate + L-Ornithine <=> Orthophosphate + L-Citrulline (R01398, EC 2.1.3.3). Catalysed by ornithine carbamoyltransferase: argF (KWG62_04840).
2. L-Citrulline + L-Aspartate => N-(L-Arginino)succinate. ATP + L-Citrulline + L-Aspartate <=> AMP + Diphosphate + N-(L-Arginino)succinate (R01954, EC 6.3.4.5). Catalysed by argininosuccinate synthase: KWG62_04870.
3. N-(L-Arginino)succinate => L-Arginine + Fumarate. N-(L-Arginino)succinate <=> Fumarate + L-Arginine (R01086, EC 4.3.2.1). Catalysed by argininosuccinate lyase: argH (KWG62_04865).

Reaction sequence 10:
1. L-Serine => O-Acetyl-L-serine. L-Serine + Acetyl-CoA <=> O-Acetyl-L-serine + CoA (R00586, EC 2.3.1.30). Catalysed by serine O-acetyltransferase: KWG62_04805, KWG62_12985.
2. O-Acetyl-L-serine + Hydrogen sulfide => L-Cysteine. O-Acetyl-L-serine + Hydrogen sulfide <=> L-Cysteine + Acetate (R00897, EC 2.5.1.47). Catalysed by cysteine synthase: cysK (KWG62_09825), cysK (KWG62_12270).

Reaction sequence 11 (genes listed for only part of it):
1. L-Aspartate => 4-Phospho-L-aspartate. Reaction R00480 (KWG62_02360), as in step 1 of reaction sequence 2.
2. 4-Phospho-L-aspartate => L-Aspartate 4-semialdehyde. Reaction R02291 (KWG62_02365), as in step 2 of reaction sequence 2.
3. L-Aspartate 4-semialdehyde => L-Homoserine. Reaction R01773 (KWG62_02355), as in step 3 of reaction sequence 4. Alternatively: Reaction R01775 (KWG62_02355), as in step 3 of reaction sequence 4.
4. L-Homoserine => O-Succinyl-L-homoserine. Succinyl-CoA + L-Homoserine <=> CoA + O-Succinyl-L-homoserine (R01777, EC 2.3.1.46). Catalysed by homoserine O-succinyltransferase/O-acetyltransferase: metA (KWG62_03405).
5. O-Succinyl-L-homoserine => L-Cystathionine. Reaction R03260. No gene is listed for this step.
6. From the product of step 3: L-Homoserine => O-Phospho-L-homoserine. Reaction R01771 (thrB), as in step 4 of reaction sequence 4.
7. O-Phospho-L-homoserine => L-Cystathionine. Reaction R13363. No gene is listed for this step.
8. L-Cystathionine => L-Homocysteine. L-Cystathionine + H2O <=> L-Homocysteine + Ammonia + Pyruvate (R01286, EC 4.4.1.13). Catalysed by cysteine-S-conjugate beta-lyase: KWG62_00415, KWG62_12810.
9. L-Homocysteine => L-Methionine. 5-Methyltetrahydrofolate + L-Homocysteine <=> Tetrahydrofolate + L-Methionine (R00946, EC 2.1.1.13). Catalysed by 5-methyltetrahydrofolate--homocysteine methyltransferase: KWG62_02400; methionine synthase / methylenetetrahydrofolate reductase (NADH): KWG62_02405.

Reaction sequence 12 (genes listed for only part of it):
1. Phosphoenolpyruvate + D-Erythrose 4-phosphate => 2-Dehydro-3-deoxy-D-arabino-heptonate 7-phosphate. Phosphoenolpyruvate + D-Erythrose 4-phosphate + H2O <=> 2-Dehydro-3-deoxy-D-arabino-heptonate 7-phosphate + Orthophosphate (R01826, EC 2.5.1.54). Catalysed by 3-deoxy-7-phosphoheptulonate synthase: KWG62_01530; 3-deoxy-7-phosphoheptulonate synthase: aroF (KWG62_12705).
2. 2-Dehydro-3-deoxy-D-arabino-heptonate 7-phosphate => 3-Dehydroquinate. 2-Dehydro-3-deoxy-D-arabino-heptonate 7-phosphate <=> 3-Dehydroquinate + Orthophosphate (R03083, EC 4.2.3.4). Catalysed by 3-dehydroquinate synthase: KWG62_05810.
3. 3-Dehydroquinate => 3-Dehydroshikimate. 3-Dehydroquinate <=> 3-Dehydroshikimate + H2O (R03084, EC 4.2.1.10). Catalysed by 3-dehydroquinate dehydratase I: aroD (KWG62_12665).
4. 3-Dehydroshikimate => Shikimate. Reaction R02413. No gene is listed for this step.
5. Shikimate => Shikimate 3-phosphate. ATP + Shikimate <=> ADP + Shikimate 3-phosphate (R02412, EC 2.7.1.71). Catalysed by shikimate kinase: KWG62_12630.
6. Shikimate 3-phosphate => 5-O-(1-Carboxyvinyl)-3-phosphoshikimate. Phosphoenolpyruvate + Shikimate 3-phosphate <=> Orthophosphate + 5-O-(1-Carboxyvinyl)-3-phosphoshikimate (R03460, EC 2.5.1.19). Catalysed by 3-phosphoshikimate 1-carboxyvinyltransferase: aroA (KWG62_05820).
7. 5-O-(1-Carboxyvinyl)-3-phosphoshikimate => Chorismate. 5-O-(1-Carboxyvinyl)-3-phosphoshikimate <=> Chorismate + Orthophosphate (R01714, EC 4.2.3.5). Catalysed by chorismate synthase: aroC (KWG62_05815).

Reaction sequence 13 (genes listed for only part of it):
1. Glycerone phosphate <=> D-Glyceraldehyde 3-phosphate. D-Glyceraldehyde 3-phosphate <=> Glycerone phosphate (R01015, EC 5.3.1.1). Catalysed by triosephosphate isomerase (TIM): tpiA (KWG62_08490).
2. D-Glyceraldehyde 3-phosphate <=> 3-Phospho-D-glyceroyl phosphate. Reaction R01061 or R01063. No gene is listed for this step.
3. 3-Phospho-D-glyceroyl phosphate <=> 3-Phospho-D-glycerate. ATP + 3-Phospho-D-glycerate <=> ADP + 3-Phospho-D-glyceroyl phosphate (R01512, EC 2.7.2.3). Catalysed by phosphoglycerate kinase: KWG62_08485.
4. 3-Phospho-D-glycerate <=> 2-Phospho-D-glycerate. 2-Phospho-D-glycerate <=> 3-Phospho-D-glycerate (R01518, EC 5.4.2.11, 5.4.2.12). Catalysed by 2,3-bisphosphoglycerate-dependent phosphoglycerate mutase: gpmA (KWG62_06995), KWG62_07005; 2,3-bisphosphoglycerate-independent phosphoglycerate mutase: gpmI (KWG62_03560).
5. 2-Phospho-D-glycerate <=> Phosphoenolpyruvate. 2-Phospho-D-glycerate <=> Phosphoenolpyruvate + H2O (R00658, EC 4.2.1.11). Catalysed by enolase 1/2/3: eno (KWG62_03970).
6. Phosphoenolpyruvate => Pyruvate. ATP + Pyruvate <=> ADP + Phosphoenolpyruvate (R00200, EC 2.7.1.40). Catalysed by pyruvate kinase: pyk (KWG62_08980).

Reaction sequence 14:
1. Chorismate <=> Prephenate (R01715, EC 5.4.99.5). Catalysed by chorismate mutase: KWG62_02340; chorismate mutase / prephenate dehydratase: KWG62_05805.
2. Prephenate => Phenylpyruvate. Prephenate <=> Phenylpyruvate + H2O + CO2 (R01373, EC 4.2.1.51). Catalysed by chorismate mutase / prephenate dehydratase: KWG62_05805.
3. Phenylpyruvate => L-Phenylalanine. L-Phenylalanine + 2-Oxoglutarate <=> Phenylpyruvate + L-Glutamate (R00694, EC 2.6.1.9). Catalysed by histidinol-phosphate aminotransferase: KWG62_01785.

Reaction sequence 15:
1. Chorismate => Prephenate. Reaction R01715 (KWG62_02340, KWG62_05805), as in step 1 of reaction sequence 14.
2. Prephenate => 3-(4-Hydroxyphenyl)pyruvate. Prephenate + NAD+ <=> 3-(4-Hydroxyphenyl)pyruvate + CO2 + NADH + H+ (R01728, EC 1.3.1.12). Catalysed by prephenate dehydrogenase: KWG62_05825.
3. 3-(4-Hydroxyphenyl)pyruvate => L-Tyrosine. L-Tyrosine + 2-Oxoglutarate <=> 3-(4-Hydroxyphenyl)pyruvate + L-Glutamate (R00734, EC 2.6.1.9). Catalysed by histidinol-phosphate aminotransferase: KWG62_01785.

Reaction sequence 16 (genes listed for only part of it):
1. Pyruvate => (R)-2-Methylmalate. Reaction R07399. No gene is listed for this step.
2. (R)-2-Methylmalate => 2-Methylmaleate. (R)-2-Methylmalate <=> 2-Methylmaleate + H2O (R03896, EC 4.2.1.35). Catalysed by 3-isopropylmalate/(R)-2-methylmalate dehydratase large subunit: leuC (KWG62_04565); 3-isopropylmalate/(R)-2-methylmalate dehydratase small subunit: leuD (KWG62_04560).
3. 2-Methylmaleate => D-erythro-3-Methylmalate. 2-Methylmaleate + H2O <=> D-erythro-3-Methylmalate (R03898, EC 4.2.1.35). Catalysed by 3-isopropylmalate/(R)-2-methylmalate dehydratase large subunit: leuC; 3-isopropylmalate/(R)-2-methylmalate dehydratase small subunit: leuD.
4. D-erythro-3-Methylmalate => 2-Oxobutanoate. 2-Oxobutanoate + CO2 + NADH + H+ <=> D-erythro-3-Methylmalate + NAD+ (R00994, EC 1.1.1.85). Catalysed by 3-isopropylmalate dehydrogenase: leuB (KWG62_04555).

Reaction sequence 17 (genes listed for only part of it):
1. L-Methionine => S-Adenosyl-L-methionine. Orthophosphate + Diphosphate + S-Adenosyl-L-methionine <=> ATP + L-Methionine + H2O (R00177, EC 2.5.1.6). Catalysed by S-adenosylmethionine synthetase: metK (KWG62_04000).
2. S-Adenosyl-L-methionine => S-Adenosyl-L-homocysteine. Reaction R10404. No gene is listed for this step.
3. S-Adenosyl-L-homocysteine => S-Ribosyl-L-homocysteine. S-Adenosyl-L-homocysteine + H2O <=> S-Ribosyl-L-homocysteine + Adenine (R00194, EC 3.2.2.9). Catalysed by adenosylhomocysteine nucleosidase: KWG62_07655.
4. S-Ribosyl-L-homocysteine => L-Homocysteine. S-Ribosyl-L-homocysteine <=> (S)-4,5-Dihydroxypentane-2,3-dione + L-Homocysteine (R01291, EC 4.4.1.21). Catalysed by S-ribosylhomocysteine lyase: KWG62_04495.
5. L-Homocysteine => L-Cystathionine. Reaction R10305. No gene is listed for this step.
6. L-Cystathionine => L-Cysteine. Reaction R01001. No gene is listed for this step.

Reaction sequence 18 (genes listed for only part of it):
1. 3-Phospho-D-glycerate <=> 3-Phosphonooxypyruvate. 3-Phospho-D-glycerate + NAD+ <=> 3-Phosphonooxypyruvate + NADH + H+ (R01513, EC 1.1.1.95). Catalysed by D-3-phosphoglycerate dehydrogenase / 2-oxoglutarate reductase: KWG62_10770.
2. 3-Phosphonooxypyruvate <=> O-Phospho-L-serine. O-Phospho-L-serine + 2-Oxoglutarate <=> 3-Phosphonooxypyruvate + L-Glutamate (R04173, EC 2.6.1.52). Catalysed by phosphoserine aminotransferase: serC (KWG62_10775).
3. O-Phospho-L-serine => L-Serine. Reaction R00582. No gene is listed for this step.

Reaction sequence 19 (genes listed for only part of it):
1. D-Ribulose 5-phosphate + Formaldehyde <=> D-arabino-Hex-3-ulose 6-phosphate. Reaction R05338. No gene is listed for this step.
2. D-arabino-Hex-3-ulose 6-phosphate <=> D-Fructose 6-phosphate. Reaction R05339. No gene is listed for this step.
3. D-Fructose 6-phosphate <=> D-Fructose 1,6-bisphosphate. ATP + D-Fructose 6-phosphate <=> ADP + D-Fructose 1,6-bisphosphate (R00756, EC 2.7.1.11). Catalysed by 6-phosphofructokinase 1: pfkA (KWG62_08975); ATP-dependent phosphofructokinase / diphosphate-dependent phosphofructokinase: KWG62_01685.
4. D-Fructose 1,6-bisphosphate <=> D-Glyceraldehyde 3-phosphate. D-Fructose 1,6-bisphosphate <=> Glycerone phosphate + D-Glyceraldehyde 3-phosphate (R01068, EC 4.1.2.13). Catalysed by fructose-bisphosphate aldolase, class I: KWG62_01870; fructose-bisphosphate aldolase, class II: fba (KWG62_09415).

Further reactions:
L-2-Amino-6-oxoheptanedioate => meso-2,6-Diaminoheptanedioate. meso-2,6-Diaminoheptanedioate + NADP+ + H2O <=> L-2-Amino-6-oxoheptanedioate + Ammonia + NADPH + H+ (R02755, EC 1.4.1.16). Catalysed by diaminopimelate dehydrogenase: KWG62_00440.
2,3,4,5-Tetrahydrodipicolinate => LL-2,6-Diaminoheptanedioate. LL-2,6-Diaminoheptanedioate + 2-Oxoglutarate <=> 2,3,4,5-Tetrahydrodipicolinate + L-Glutamate + H2O (R07613, EC 2.6.1.83). Catalysed by LL-diaminopimelate aminotransferase: KWG62_07385, KWG62_10285.
L-Threonine => 2-Oxobutanoate. L-Threonine <=> 2-Oxobutanoate + Ammonia (R00996, EC 4.3.1.19). Catalysed by threonine dehydratase: ilvA (KWG62_08745).
Indoleglycerol phosphate => L-Tryptophan. L-Serine + Indoleglycerol phosphate <=> L-Tryptophan + D-Glyceraldehyde 3-phosphate + H2O (R02722, EC 4.2.1.20). Catalysed by tryptophan synthase beta chain: KWG62_10050.
L-Arogenate => L-Phenylalanine. L-Arogenate <=> L-Phenylalanine + H2O + CO2 (R00691, EC 4.2.1.51). Catalysed by chorismate mutase / prephenate dehydratase: KWG62_05805.
D-Ribose 5-phosphate => 5-Phospho-alpha-D-ribose 1-diphosphate. ATP + D-Ribose 5-phosphate <=> AMP + 5-Phospho-alpha-D-ribose 1-diphosphate (R01049, EC 2.7.6.1). Catalysed by ribose-phosphate pyrophosphokinase: KWG62_06420.
3-Methyl-2-oxobutanoic acid => alpha-Isopropylmalate. alpha-Isopropylmalate + CoA <=> Acetyl-CoA + 3-Methyl-2-oxobutanoic acid + H2O (R01213, EC 2.3.3.13). Catalysed by 2-isopropylmalate synthase: KWG62_04570.
alpha-Isopropylmalate => (2R,3S)-3-Isopropylmalate. (2R,3S)-3-Isopropylmalate <=> alpha-Isopropylmalate (R10170, EC 4.2.1.33). Catalysed by 3-isopropylmalate/(R)-2-methylmalate dehydratase large subunit: leuC; 3-isopropylmalate/(R)-2-methylmalate dehydratase small subunit: leuD.
(2R,3S)-3-Isopropylmalate => 4-Methyl-2-oxopentanoate. (2R,3S)-3-Isopropylmalate + NAD+ <=> 4-Methyl-2-oxopentanoate + CO2 + NADH + H+ (R10052, EC 1.1.1.85). Catalysed by 3-isopropylmalate dehydrogenase: leuB.
L-Aspartate => L-Asparagine. ATP + L-Aspartate + Ammonia <=> AMP + Diphosphate + L-Asparagine (R00483, EC 6.3.1.1). Catalysed by aspartate--ammonia ligase: asnA (KWG62_08690).
L-Aspartate => L-Asparagine. ATP + L-Aspartate + L-Glutamine + H2O <=> AMP + Diphosphate + L-Asparagine + L-Glutamate (R00578, EC 6.3.5.4). Catalysed by asparagine synthase (glutamine-hydrolysing): asnB (KWG62_00100).
L-Glutamate => L-Glutamine. ATP + L-Glutamate + Ammonia <=> ADP + Orthophosphate + L-Glutamine (R00253, EC 6.3.1.2). Catalysed by glutamine synthetase: KWG62_00105, KWG62_00190.
L-Glutamine => L-Glutamate. 2 L-Glutamate + NADP+ <=> L-Glutamine + 2-Oxoglutarate + NADPH + H+ (R00114, EC 1.4.1.13). Catalysed by glutamate synthase (NADPH) small chain: KWG62_00090, gltA (KWG62_00245), KWG62_05715.
L-Threonine <=> Glycine. L-Threonine <=> Glycine + Acetaldehyde (R00751, EC 4.1.2.48). Catalysed by threonine aldolase: KWG62_00820.
Glycine <=> L-Serine. 5,10-Methylenetetrahydrofolate + Glycine + H2O <=> Tetrahydrofolate + L-Serine (R00945, EC 2.1.2.1). Catalysed by glycine hydroxymethyltransferase: KWG62_08460.
L-Serine => Pyruvate. L-Serine <=> Pyruvate + Ammonia (R00220, EC 4.3.1.17, 4.3.1.19). Catalysed by L-serine dehydratase: KWG62_12430; threonine dehydratase: ilvA.
(S)-1-Pyrroline-5-carboxylate => L-Proline. L-Proline + NAD+ <=> (S)-1-Pyrroline-5-carboxylate + NADH + H+ (R01248, EC 1.5.1.2). Catalysed by pyrroline-5-carboxylate reductase: proC.
O-Phospho-L-serine => L-Cysteine. O-Phospho-L-serine + Hydrogen sulfide <=> L-Cysteine + Orthophosphate (R07274, EC 2.5.1.47). Catalysed by cysteine synthase: cysK.
L-Histidinol => L-Histidine. L-Histidinol + 2 NAD+ + H2O <=> L-Histidine + 2 NADH + 2 H+ (R01158, EC 1.1.1.23). Catalysed by histidinol dehydrogenase: hisD.
L-Leucine <=> 4-Methyl-2-oxopentanoate. L-Leucine + 2-Oxoglutarate <=> 4-Methyl-2-oxopentanoate + L-Glutamate (R01090, EC 2.6.1.42). Catalysed by branched-chain amino acid aminotransferase: KWG62_08700.

This pathway is Biosynthesis of amino acids - Allobaculum mucilyticum.
KEGG pathway amuo01230
Class: Pathway map

This map presents a modular architecture of the biosynthesis pathways of twenty amino acids, which may be viewed as consisting of the core part and its extensions. The core part is the KEGG module for conversion of three-carbon compounds from glyceraldehyde-3P to pyruvate, together with the pathways around serine and glycine. This KEGG module is the most conserved one in the KEGG MODULE database and is found in almost all the completely sequenced genomes. The extensions are the pathways containing the reaction modules RM001, RM033, RM032, and RM002 for biosynthesis of branched-chain amino acids (left) and basic amino acids (bottom), and the pathways for biosynthesis of histidine and aromatic amino acids (top right). It is interesting to note that the so-called essential amino acids that cannot be synthesized in human and other organisms generally appear in these extensions. Furthermore, the bottom extension of basic amino acids appears to be most divergent containing multiple pathways for lysine biosynthesis and multiple gene sets for arginine biosynthesis.

Modules complete in this genome:
Lysine biosynthesis, DAP dehydrogenase pathway, aspartate => lysine (M00526)
Lysine biosynthesis, DAP aminotransferase pathway, aspartate => lysine (M00527)
Valine/isoleucine biosynthesis, pyruvate => valine / 2-oxobutanoate => isoleucine (M00019)
Cysteine biosynthesis, serine => cysteine (M00021)
Histidine biosynthesis, PRPP => histidine (M00026)
Ornithine biosynthesis, glutamate => ornithine (M00028)
Citrate cycle, first carbon oxidation, oxaloacetate => 2-oxoglutarate (M00010)
PRPP biosynthesis, ribose-5P => PRPP (M00005)
Pentose phosphate pathway, non-oxidative phase, fructose-6P => ribose-5P (M00007)
Proline biosynthesis, glutamate => proline (M00015)
Lysine biosynthesis, succinyl-DAP pathway, aspartate => lysine (M00016)
Threonine biosynthesis, aspartate => homoserine => threonine (M00018)
Isoleucine biosynthesis, threonine => 2-oxobutanoate => isoleucine (M00570)
Leucine biosynthesis, 2-oxoisovalerate => 2-oxoisocaproate (M00432)
Arginine biosynthesis, ornithine => arginine (M00844)
